One subsystem of Th2_SpecificModel_matlab (HelikarLab/COMO), a genome-scale metabolic model of Homo sapiens: 7 reactions and 1 gene.

reaction | equation | compartment | EC | gene rule | PMID
Microsomal Epoxide Hydrolase | (9Z)-12,13-Epoxyoctadecenoic acid (12(13)-EpOME) + H2O <=> 12,13-Hydroxyoctadec-9(Z)-Enoate | cytoplasm | 3.3.2.9 | EPHX2 | -
Microsomal Epoxide Hydrolase | 9,10-Epoxyoctadecenoic acid (9(10)-EpOME) + H2O <=> 9,10-Hydroxyoctadec-12(Z)-Enoate | cytoplasm | 3.3.2.9 | EPHX2 | -
RE3411 | 13-L-Hydroperoxylinoleic Acid + H2O + H+ <=> Nonanoic Acid + 4-Hydroperoxy-2-Nonenal | cytoplasm | 6.2.1.3 | - | -
RE2346 | 4-Hydroperoxy-2-Nonenal <=> 4-Oxo-2-Nonenal + H2O | cytoplasm | - | - | -
RE3420 | 1-Hydroperoxy-8-Carboxyoctyl 3,4-Epoxynon-(2E)-Enyl Ether <=> Azelaic Acid + 4-Oxo-2-Nonenal + 5 H+ | cytoplasm | 1.2.1.3 | - | -
RE3417 | 1-Hydroperoxy-8-Carboxyoctyl 3,4-Epoxynon-(2E)-Enyl Ether <=> Azelaic Acid + 3,4-Epoxynonanal + 3 H+ | cytoplasm | 1.2.1.3 | - | -
RE3413 | 4-Hydroxy-2-Nonenal <=> 3,4-Epoxynonanal | cytoplasm | 6.2.1.3 | - | -

Subsystem: Linoleate metabolism